Pyrimidine catabolism in Megamonas funiformis YIT 11815
Subsystem of AGORA 1.03 Megamonas funiformis YIT 11815, a genome-scale metabolic model of Megamonas funiformis YIT 11815. It holds 16 reactions and 11 genes.

1. Cytosine Deaminase, EC 3.5.4.1
   cytosine + Water + proton => Ammonium + uracil  (cytosol)
   Genes: g.27486.CDS.2188 or g.27486.CDS.1307

2. Pyrimidine-Nucleoside Phosphorylase (Uracil), EC 2.4.2.2, 2.4.2.3
   hydrogenphosphate + Uridine <=> alpha-D-Ribose 1-phosphate + uracil  (cytosol)
   Genes: g.27486.CDS.1852

3. pyrimidine nucleoside phosphorylase cytosine
   cytosine + alpha-D-Ribose 1-phosphate <=> Cytidine + hydrogenphosphate  (cytosol)
   Genes: g.27486.CDS.1852

4. Cytidine Deaminase, EC 3.5.4.5
   Cytidine + Water + proton => Ammonium + Uridine  (cytosol)
   Genes: g.27486.CDS.1335 or g.27486.CDS.1245

5. DCMP Deaminase, EC 3.5.4.12
   dCMP + Water + proton <=> dUMP + Ammonium  (cytosol)
   Genes: g.27486.CDS.2044

6. 5-Nucleotidase (dUMP), EC 3.1.3.5, 3.1.3.89
   dUMP + Water => Deoxyuridine + hydrogenphosphate  (cytosol)
   Genes: g.27486.CDS.1150 or g.27486.CDS.331

7. dCTP aminohydrolase (dUMP-forming)
   dCTP + 2 Water => dUMP + Ammonium + Diphosphate  (cytosol)
   Genes: g.27486.CDS.1335

8. Dihydropyrimidinase (5, 6-Dihydrouracil), EC 3.5.2.2
   5,6-dihydrouracil + Water => N-carbamoyl-beta-alaninate + proton  (cytosol)
   Genes: g.27486.CDS.302

9. Dihydropyrimidinase (Dihydrothymine), EC 3.5.2.2
   5,6-dihydrothymine + Water => 3-Ureidoisobutyrate + proton  (cytosol)
   Genes: g.27486.CDS.302

10. DUTP Diphosphatase, EC 3.6.1.-, 3.6.1.23, 3.6.1.9
   dUTP + Water => dUMP + proton + Diphosphate  (cytosol)
   Genes: g.27486.CDS.715 or g.27486.CDS.1766

11. 5-Methylcytosine aminohydrolase
   5-Methylcytosine + Water + proton => Ammonium + Thymine  (cytosol)
   Genes: g.27486.CDS.2188 or g.27486.CDS.1307

12. 5-Nucleotidase (UMP), EC 3.1.3.5
   Water + UMP => hydrogenphosphate + Uridine  (cytosol)
   Genes: g.27486.CDS.1150

13. 5-Nucleotidase (dCMP), EC 3.1.3.5, 3.1.3.89
   dCMP + Water => Deoxycytidine + hydrogenphosphate  (cytosol)
   Genes: g.27486.CDS.1150

14. Deoxycytidine Deaminase, EC 3.5.4.5
   Deoxycytidine + Water + proton => Deoxyuridine + Ammonium  (cytosol)
   Genes: g.27486.CDS.1335 or g.27486.CDS.1245

15. 5-Nucleotidase (CMP), EC 3.1.3.5, 3.1.3.91
   CMP + Water => Cytidine + hydrogenphosphate  (cytosol)
   Genes: g.27486.CDS.1150

16. 5-Nucleotidase (dTMP), EC 3.1.3.35, 3.1.3.5, 3.1.3.89
   dTMP + Water => hydrogenphosphate + Thymidine  (cytosol)
   Genes: g.27486.CDS.1150